Peptide metabolism in Homo sapiens (part 2 of 2)
Subsystem of blankName (saracardoso/Metabolic_Models), a genome-scale metabolic model of Homo sapiens. It holds 242 reactions.

- 2 H2O + Leucyl-Tyrosyl-Tyrosine => leucine + 2 tyrosine in the cytosol. Metabolism (Formation/Degradation) of Leutyrtyr, no gene assigned. Closed in the default model.
- H2O + Leucyl-Valine => leucine + valine in the cytosol. Metabolism (Formation/Degradation) of LeuVal, no gene assigned. Closed in the default model.
- H+ + 2 H2O + Lysyl-Arginyl-Leucine => arginine + leucine + lysine in the cytosol. Metabolism (Formation/Degradation) of LysArgLeu, no gene assigned. Closed in the default model.
- 2 H2O + Lysyl-Cysteinyl-Histidine => cysteine + histidine + lysine in the cytosol. Metabolism (Formation/Degradation) of LysCysHis, no gene assigned. Closed in the default model.
- 2 H2O + Lysyl-Glutaminyl-Phenylalanine => glutamine + lysine + phenylalanine in the cytosol. Metabolism (Formation/Degradation) of LysGlnPhe, no gene assigned. Closed in the default model.
- 2 H2O + Lysyl-Phenylalanyl-Isoleucine => isoleucine + lysine + phenylalanine in the cytosol. Metabolism (Formation/Degradation) of LysPheIle, no gene assigned. Closed in the default model.
- 2 H2O + Lysyl-Tryptophanyl-Arginine => arginine + lysine + tryptophan in the cytosol. Metabolism (Formation/Degradation) of LysTrpArg, no gene assigned. Closed in the default model.
- 2 H2O + Lysyl-Tyrosyl-Isoleucine => isoleucine + lysine + tyrosine in the cytosol. Metabolism (Formation/Degradation) of LystyrIle, no gene assigned. Closed in the default model.
- 2 H2O + Lysyl-Valyl-Phenylalanine => lysine + phenylalanine + valine in the cytosol. Metabolism (Formation/Degradation) of LysValPhe, no gene assigned. Closed in the default model.
- 2 H2O + Lysyl-Valyl-Tryptophan => lysine + tryptophan + valine in the cytosol. Metabolism (Formation/Degradation) of LysValTrp, no gene assigned. Closed in the default model.
- 2 H2O + Methionyl-Arginyl-Leucine => arginine + leucine + methionine in the cytosol. Metabolism (Formation/Degradation) of MetArgLeu, no gene assigned. Closed in the default model.
- 2 H2O + Methionyl-Asparaginyl-Tyrosine => asparagine + methionine + tyrosine in the cytosol. Metabolism (Formation/Degradation) of MetAsntyr, no gene assigned. Closed in the default model.
- 2 H2O + Methionyl-Glutaminyl-Tyrosine => glutamine + methionine + tyrosine in the cytosol. Metabolism (Formation/Degradation) of MetGlntyr, no gene assigned. Closed in the default model.
- 2 H2O + Methionyl-Glycyl-Arginine => arginine + glycine + methionine in the cytosol. Metabolism (Formation/Degradation) of MetGlyArg, no gene assigned. Closed in the default model.
- 2 H2O + Methionyl-Histidyl-Lysine => histidine + lysine + methionine in the cytosol. Metabolism (Formation/Degradation) of MetHisLys, no gene assigned. Closed in the default model.
- 2 H2O + Methionyl-Methionyl-Isoleucine => isoleucine + 2 methionine in the cytosol. Metabolism (Formation/Degradation) of MetMetIle, no gene assigned. Closed in the default model.
- 2 H2O + Methionyl-Phenylalanyl-Arginine => arginine + methionine + phenylalanine in the cytosol. Metabolism (Formation/Degradation) of MetPheArg, no gene assigned. Closed in the default model.
- 2 H2O + Methionyl-Tryptophanyl-Phenylalanine => methionine + phenylalanine + tryptophan in the cytosol. Metabolism (Formation/Degradation) of MetTrpPhe, no gene assigned. Closed in the default model.
- 2 H2O + Phenylalanyl-Asparaginyl-Methionine => asparagine + methionine + phenylalanine in the cytosol. Metabolism (Formation/Degradation) of PheAsnMet, no gene assigned. Closed in the default model.
- H2O + Phenylalanyl-Aspartate => aspartate + phenylalanine in the cytosol. Metabolism (Formation/Degradation) of PheAsp, no gene assigned. Closed in the default model.
- 2 H2O + Phenylalanyl-Glutaminyl-Phenylalanine => glutamine + 2 phenylalanine in the cytosol. Metabolism (Formation/Degradation) of PheGlnPhe, no gene assigned. Closed in the default model.
- H2O + Phenylalanyl-Leucine => leucine + phenylalanine in the cytosol. Metabolism (Formation/Degradation) of PheLeu, no gene assigned. Closed in the default model.
- 2 H2O + Phenylalanyl-Leucyl-Aspartate => aspartate + leucine + phenylalanine in the cytosol. Metabolism (Formation/Degradation) of PheLeuAsp, no gene assigned. Closed in the default model.
- 2 H2O + Phenylalanyl-Leucyl-Histidine => histidine + leucine + phenylalanine in the cytosol. Metabolism (Formation/Degradation) of PheLeuHis, no gene assigned. Closed in the default model.
- 2 H2O + Phenylalanyl-Lysyl-Alanine => alanine + lysine + phenylalanine in the cytosol. Metabolism (Formation/Degradation) of PheLysAla, no gene assigned. Closed in the default model.
- 2 H2O + Phenylalanyl-Lysyl-Proline => lysine + phenylalanine + proline in the cytosol. Metabolism (Formation/Degradation) of PheLysPro, no gene assigned. Closed in the default model.
- H2O + Phenylalanyl-Phenylalanine => 2 phenylalanine in the cytosol. Metabolism (Formation/Degradation) of PhePhe, no gene assigned. Closed in the default model.
- 2 H2O + Phenylalanyl-Phenylalaninyl-Asparagine => asparagine + 2 phenylalanine in the cytosol. Metabolism (Formation/Degradation) of PhePheAsn, no gene assigned. Closed in the default model.
- 2 H2O + Phenylalanyl-Phenylalaninyl-Threonine => 2 phenylalanine + threonine in the cytosol. Metabolism (Formation/Degradation) of PhePheThr, no gene assigned. Closed in the default model.
- 2 H2O + Phenylalanyl-Prolyl-Arginine => arginine + phenylalanine + proline in the cytosol. Metabolism (Formation/Degradation) of PheProArg, no gene assigned. Closed in the default model.
- 2 H2O + Phenylalanyl-Seryl-Tryptophan => phenylalanine + serine + tryptophan in the cytosol. Metabolism (Formation/Degradation) of PheSerTrp, no gene assigned. Closed in the default model.
- 2 H2O + Phenylalanyl-Threonyl-Lysine => lysine + phenylalanine + threonine in the cytosol. Metabolism (Formation/Degradation) of PheThrLys, no gene assigned. Closed in the default model.
- 2 H2O + Phenylalanyl-Tryptophanyl-Leucine => leucine + phenylalanine + tryptophan in the cytosol. Metabolism (Formation/Degradation) of PheTrpLeu, no gene assigned. Closed in the default model.
- H2O + Phenylalanyl-Tyrosine => phenylalanine + tyrosine in the cytosol. Metabolism (Formation/Degradation) of Phetyr, no gene assigned. Closed in the default model.
- 2 H2O + Phenylalanyl-Tyrosinyl-Glutamine => glutamine + phenylalanine + tyrosine in the cytosol. Metabolism (Formation/Degradation) of PhetyrGln, no gene assigned. Closed in the default model.
- 2 H2O + Phenylalanyl-Tyrosinyl-Lysine => lysine + phenylalanine + tyrosine in the cytosol. Metabolism (Formation/Degradation) of PhetyrLys, no gene assigned. Closed in the default model.
- 2 H2O + Prolyl-Arginyl-Aspartate => arginine + aspartate + proline in the cytosol. Metabolism (Formation/Degradation) of ProArgAsp, no gene assigned. Closed in the default model.
- 2 H2O + Prolyl-Arginyl-Cysteine => arginine + cysteine + proline in the cytosol. Metabolism (Formation/Degradation) of ProArgCys, no gene assigned. Closed in the default model.
- 2 H2O + Prolyl-Asparaginyl-Cysteine => asparagine + cysteine + proline in the cytosol. Metabolism (Formation/Degradation) of ProAsnCys, no gene assigned. Closed in the default model.
- H2O + Prolyl-Cysteine => cysteine + proline in the cytosol. Metabolism (Formation/Degradation) of ProCys, no gene assigned. Closed in the default model.
- 2 H2O + Prolyl-Glutaminyl-Proline => glutamine + 2 proline in the cytosol. Metabolism (Formation/Degradation) of ProGlnPro, no gene assigned. Closed in the default model.
- 2 H2O + Prolyl-Glutamatsyl-Lysine => glutamate + lysine + proline in the cytosol. Metabolism (Formation/Degradation) of ProGluLys, no gene assigned. Closed in the default model.
- H2O + Prolyl-Histidine => histidine + proline in the cytosol. Metabolism (Formation/Degradation) of ProHis, no gene assigned. Closed in the default model.
- 2 H2O + Prolyl-Leucyl-Arginine => arginine + leucine + proline in the cytosol. Metabolism (Formation/Degradation) of ProLeuArg, no gene assigned. Closed in the default model.
- 2 H2O + Prolyl-Lysyl-Proline => lysine + 2 proline in the cytosol. Metabolism (Formation/Degradation) of ProLysPro, no gene assigned. Closed in the default model.
- H2O + Prolyl-Phenylalanine => phenylalanine + proline in the cytosol. Metabolism (Formation/Degradation) of ProPhe, no gene assigned. Closed in the default model.
- 2 H2O + Prolyl-Prolyl-Arginine => arginine + 2 proline in the cytosol. Metabolism (Formation/Degradation) of ProProArg, no gene assigned. Closed in the default model.
- 2 H2O + Prolyl-Prolyl-Proline => 3 proline in the cytosol. Metabolism (Formation/Degradation) of ProProPro, no gene assigned. Closed in the default model.
- 2 H2O + Prolyl-Tryptophanyl-Lysine => lysine + proline + tryptophan in the cytosol. Metabolism (Formation/Degradation) of ProTrpLys, no gene assigned. Closed in the default model.
- 2 H2O + Prolyl-Tryptophanyl-Threonine => proline + threonine + tryptophan in the cytosol. Metabolism (Formation/Degradation) of ProTrpThr, no gene assigned. Closed in the default model.
- 2 H2O + Prolyl-Valyl-Glutamine => glutamine + proline + valine in the cytosol. Metabolism (Formation/Degradation) of ProValGln, no gene assigned. Closed in the default model.
- 2 H2O + Seryl-Arginyl-Alanine => alanine + arginine + serine in the cytosol. Metabolism (Formation/Degradation) of SerArgAla, no gene assigned. Closed in the default model.
- 2 H2O + Seryl-Arginyl-Tryptophan => arginine + serine + tryptophan in the cytosol. Metabolism (Formation/Degradation) of SerArgTrp, no gene assigned. Closed in the default model.
- 2 H2O + Seryl-Cysteinyl-Arginine => arginine + cysteine + serine in the cytosol. Metabolism (Formation/Degradation) of SerCysArg, no gene assigned. Closed in the default model.
- 2 H2O + Seryl-Glycyl-Glutamate => glutamate + glycine + serine in the cytosol. Metabolism (Formation/Degradation) of SerGlyGlu, no gene assigned. Closed in the default model.
- 2 H2O + Seryl-Lysyl-Histidine => histidine + lysine + serine in the cytosol. Metabolism (Formation/Degradation) of SerLysHis, no gene assigned. Closed in the default model.
- 2 H2O + Seryl-Phenylalanyl-Lysine => lysine + phenylalanine + serine in the cytosol. Metabolism (Formation/Degradation) of SerPheLys, no gene assigned. Closed in the default model.
- 2 H2O + Seryl-Tryptophanyl-Histidine => histidine + serine + tryptophan in the cytosol. Metabolism (Formation/Degradation) of SerTrpHis, no gene assigned. Closed in the default model.
- 2 H2O + Threonyl-Arginyl-Tyrosine => arginine + threonine + tyrosine in the cytosol. Metabolism (Formation/Degradation) of ThrArgtyr, no gene assigned. Closed in the default model.
- 2 H2O + Threonyl-Asparaginyl-Tyrosine => asparagine + threonine + tyrosine in the cytosol. Metabolism (Formation/Degradation) of ThrAsntyr, no gene assigned. Closed in the default model.
- 2 H2O + Threonyl-Glutaminyl-Glutamate => glutamate + glutamine + threonine in the cytosol. Metabolism (Formation/Degradation) of ThrGlnGlu, no gene assigned. Closed in the default model.
- 2 H2O + Threonyl-Glutaminyl-Tyrosine => glutamine + threonine + tyrosine in the cytosol. Metabolism (Formation/Degradation) of ThrGlntyr, no gene assigned. Closed in the default model.
- 2 H2O + Threonyl-Histidinyl-Histidine => 2 histidine + threonine in the cytosol. Metabolism (Formation/Degradation) of ThrHisHis, no gene assigned. Closed in the default model.
- 2 H2O + Threonyl-Isoleucyl-Arginine => arginine + isoleucine + threonine in the cytosol. Metabolism (Formation/Degradation) of ThrIleArg, no gene assigned. Closed in the default model.
- 2 H2O + Threonyl-Methionyl-Arginine => arginine + methionine + threonine in the cytosol. Metabolism (Formation/Degradation) of ThrMetArg, no gene assigned. Closed in the default model.
- 2 H2O + Threonyl-Phenylalanyl-Arginine => arginine + phenylalanine + threonine in the cytosol. Metabolism (Formation/Degradation) of ThrPheArg, no gene assigned. Closed in the default model.
- 2 H2O + Threonyl-Seryl-Arginine => arginine + serine + threonine in the cytosol. Metabolism (Formation/Degradation) of ThrSerArg, no gene assigned. Closed in the default model.
- 2 H2O + Threonyl-Threonyl-Arginine => arginine + 2 threonine in the cytosol. Metabolism (Formation/Degradation) of ThrThrArg, no gene assigned. Closed in the default model.
- 2 H2O + Threonyl-Tyrosyl-Methionine => methionine + threonine + tyrosine in the cytosol. Metabolism (Formation/Degradation) of ThrtyrMet, no gene assigned. Closed in the default model.
- 2 H2O + Tryptophanyl-Alanyl-Proline => alanine + proline + tryptophan in the cytosol. Metabolism (Formation/Degradation) of TrpAlaPro, no gene assigned. Closed in the default model.
- 2 H2O + Tryptophanyl-Arginyl-Alanine => alanine + arginine + tryptophan in the cytosol. Metabolism (Formation/Degradation) of TrpArgAla, no gene assigned. Closed in the default model.
- 2 H2O + Tryptophanyl-Aspartyl-Aspartate => 2 aspartate + tryptophan in the cytosol. Metabolism (Formation/Degradation) of TrpAspAsp, no gene assigned. Closed in the default model.
- 2 H2O + Tryptophanyl-Glutaminyl-Glutamine => 2 glutamine + tryptophan in the cytosol. Metabolism (Formation/Degradation) of TrpGlnGln, no gene assigned. Closed in the default model.
- 2 H2O + Tryptophanyl-Glutamyl-Glycine => glutamate + glycine + tryptophan in the cytosol. Metabolism (Formation/Degradation) of TrpGluGly, no gene assigned. Closed in the default model.
- 2 H2O + Tryptophanyl-Glutamyl-Leucine => glutamate + leucine + tryptophan in the cytosol. Metabolism (Formation/Degradation) of TrpGluLeu, no gene assigned. Closed in the default model.
- 2 H2O + Tryptophanyl-Glutamyl-Proline => glutamate + proline + tryptophan in the cytosol. Metabolism (Formation/Degradation) of TrpGluPro, no gene assigned. Closed in the default model.
- 2 H2O + Tryptophanyl-Glutamyl-Tyrosine => glutamate + tryptophan + tyrosine in the cytosol. Metabolism (Formation/Degradation) of TrpGlutyr, no gene assigned. Closed in the default model.
- 2 H2O + Tryptophanyl-Glycyl-Valine => glycine + tryptophan + valine in the cytosol. Metabolism (Formation/Degradation) of TrpGlyVal, no gene assigned. Closed in the default model.
- 2 H2O + Tryptophanyl-Histidyl-Methionine => histidine + methionine + tryptophan in the cytosol. Metabolism (Formation/Degradation) of TrpHisMet, no gene assigned. Closed in the default model.
- 2 H2O + Tryptophanyl-Isoleucyl-Lysine => isoleucine + lysine + tryptophan in the cytosol. Metabolism (Formation/Degradation) of TrpIleLys, no gene assigned. Closed in the default model.
- 2 H2O + Tryptophanyl-Isoleucyl-Tryptophan => isoleucine + 2 tryptophan in the cytosol. Metabolism (Formation/Degradation) of TrpIleTrp, no gene assigned. Closed in the default model.
- 2 H2O + Tryptophanyl-Leucyl-Valine => leucine + tryptophan + valine in the cytosol. Metabolism (Formation/Degradation) of TrpLeuVal, no gene assigned. Closed in the default model.
- H2O + Tryptophanyl-Lysine => lysine + tryptophan in the cytosol. Metabolism (Formation/Degradation) of TrpLys, no gene assigned. Closed in the default model.
- 2 H2O + Tryptophanyl-Methionyl-Arginine => arginine + methionine + tryptophan in the cytosol. Metabolism (Formation/Degradation) of TrpMetArg, no gene assigned. Closed in the default model.
- 2 H2O + Tryptophanyl-Methionyl-Valine => methionine + tryptophan + valine in the cytosol. Metabolism (Formation/Degradation) of TrpMetVal, no gene assigned. Closed in the default model.
- H2O + Tryptophanyl-Phenylalanine => phenylalanine + tryptophan in the cytosol. Metabolism (Formation/Degradation) of TrpPhe, no gene assigned. Closed in the default model.
- 2 H2O + Tryptophanyl-Prolyl-Leucine => leucine + proline + tryptophan in the cytosol. Metabolism (Formation/Degradation) of TrpProLeu, no gene assigned. Closed in the default model.
- 2 H2O + Tryptophanyl-Prolyl-Valine => proline + tryptophan + valine in the cytosol. Metabolism (Formation/Degradation) of TrpProVal, no gene assigned. Closed in the default model.
- 2 H2O + Tryptophanyl-Seryl-Tyrosine => serine + tryptophan + tyrosine in the cytosol. Metabolism (Formation/Degradation) of TrpSertyr, no gene assigned. Closed in the default model.
- 2 H2O + Tryptophanyl-Threonyl-Glutamate => glutamate + threonine + tryptophan in the cytosol. Metabolism (Formation/Degradation) of TrpThrGlu, no gene assigned. Closed in the default model.
- 2 H2O + Tryptophanyl-Threonyl-Isoleucine => isoleucine + threonine + tryptophan in the cytosol. Metabolism (Formation/Degradation) of TrpThrIle, no gene assigned. Closed in the default model.
- 2 H2O + Tryptophanyl-Threonyl-Tyrosine => threonine + tryptophan + tyrosine in the cytosol. Metabolism (Formation/Degradation) of TrpThrtyr, no gene assigned. Closed in the default model.
- 2 H2O + Tryptophanyl-Tyrosyl-Glutamine => glutamine + tryptophan + tyrosine in the cytosol. Metabolism (Formation/Degradation) of TrptyrGln, no gene assigned. Closed in the default model.
- 2 H2O + Tryptophanyl-Tyrosyl-Tyrosine => tryptophan + 2 tyrosine in the cytosol. Metabolism (Formation/Degradation) of Trptyrtyr, no gene assigned. Closed in the default model.
- 2 H2O + Tryptophanyl-Valyl-Aspartate => aspartate + tryptophan + valine in the cytosol. Metabolism (Formation/Degradation) of TrpValAsp, no gene assigned. Closed in the default model.
- H2O + Tyrosyl-Alanine => alanine + tyrosine in the cytosol. Metabolism (Formation/Degradation) of TyrAla, no gene assigned. Closed in the default model.
- 2 H2O + Tyrosyl-Alaninyl-Phenylalanine => alanine + phenylalanine + tyrosine in the cytosol. Metabolism (Formation/Degradation) of TyrAlaPhe, no gene assigned. Closed in the default model.
- 2 H2O + Tyrosyl-Arginyl-Glutamate => arginine + glutamate + tyrosine in the cytosol. Metabolism (Formation/Degradation) of TyrArgGlu, no gene assigned. Closed in the default model.
- 2 H2O + Tyrosyl-Arginyl-Serine => arginine + serine + tyrosine in the cytosol. Metabolism (Formation/Degradation) of TyrArgSer, no gene assigned. Closed in the default model.
- 2 H2O + Tyrosyl-Aspartyl-Arginine => arginine + aspartate + tyrosine in the cytosol. Metabolism (Formation/Degradation) of TyrAspArg, no gene assigned. Closed in the default model.
- 2 H2O + Tyrosyl-Cysteinyl-Glycine => cysteine + glycine + tyrosine in the cytosol. Metabolism (Formation/Degradation) of TyrCysGly, no gene assigned. Closed in the default model.
- 2 H2O + Tyrosyl-Cysteinyl-Threonine => cysteine + threonine + tyrosine in the cytosol. Metabolism (Formation/Degradation) of TyrCysThr, no gene assigned. Closed in the default model.
- H2O + Tyrosyl-Glutamate => glutamate + tyrosine in the cytosol. Metabolism (Formation/Degradation) of TyrGlu, no gene assigned. Closed in the default model.
- 2 H2O + Tyrosyl-Leucyl-Arginine => arginine + leucine + tyrosine in the cytosol. Metabolism (Formation/Degradation) of TyrLeuArg, no gene assigned. Closed in the default model.
- 2 H2O + Tyrosyl-Phenylalanyl-Tyrosine => phenylalanine + 2 tyrosine in the cytosol. Metabolism (Formation/Degradation) of TyrPhetyr, no gene assigned. Closed in the default model.
- H2O + Tyrosyl-Threonine => threonine + tyrosine in the cytosol. Metabolism (Formation/Degradation) of TyrThr, no gene assigned. Closed in the default model.
- 2 H2O + Tyrosyl-Tryptophanyl-Phenylalanine => phenylalanine + tryptophan + tyrosine in the cytosol. Metabolism (Formation/Degradation) of TyrTrpPhe, no gene assigned. Closed in the default model.
- H2O + Tyrosyl-Tyrosine => 2 tyrosine in the cytosol. Metabolism (Formation/Degradation) of Tyrtyr, no gene assigned. Closed in the default model.
- 2 H2O + Tyrosyl-Valyl-Methionine => methionine + tyrosine + valine in the cytosol. Metabolism (Formation/Degradation) of TyrValMet, no gene assigned. Closed in the default model.
- 2 H2O + Valyl-Arginyl-Glycine => arginine + glycine + valine in the cytosol. Metabolism (Formation/Degradation) of ValArgGly, no gene assigned. Closed in the default model.
- 2 H2O + Valyl-Histidyl-Asparagine => asparagine + histidine + valine in the cytosol. Metabolism (Formation/Degradation) of ValHisAsn, no gene assigned. Closed in the default model.
- 2 H2O + Valyl-Leucyl-Phenylalanine => leucine + phenylalanine + valine in the cytosol. Metabolism (Formation/Degradation) of ValLeuPhe, no gene assigned. Closed in the default model.
- 2 H2O + Valyl-Lysyl-Tyrosine => lysine + tyrosine + valine in the cytosol. Metabolism (Formation/Degradation) of ValLystyr, no gene assigned. Closed in the default model.
- 2 H2O + Valyl-Phenylalanyl-Arginine => arginine + phenylalanine + valine in the cytosol. Metabolism (Formation/Degradation) of ValPheArg, no gene assigned. Closed in the default model.
- 2 H2O + Valyl-Prolyl-Tryptophan => proline + tryptophan + valine in the cytosol. Metabolism (Formation/Degradation) of ValProTrp, no gene assigned. Closed in the default model.
- 2 H2O + Valyl-Seryl-Arginine => arginine + serine + valine in the cytosol. Metabolism (Formation/Degradation) of ValSerArg, no gene assigned. Closed in the default model.
- 2 H2O + Valyl-Tryptophanyl-Phenylalanine => phenylalanine + tryptophan + valine in the cytosol. Metabolism (Formation/Degradation) of ValTrpPhe, no gene assigned. Closed in the default model.
- 2 H2O + Valyl-Tryptophanyl-Valine => tryptophan + 2 valine in the cytosol. Metabolism (Formation/Degradation) of ValTrpVal, no gene assigned. Closed in the default model.
- H2O + Valyl-Valine => 2 valine in the cytosol. Metabolism (Formation/Degradation) of ValVal, no gene assigned. Closed in the default model.
- 2 H2O + Tryptophanyl-Glycyl-Aspartate => aspartate + glycine + tryptophan in the cytosol. Metabolism (Formation/Degradation) of TrpGlyAsp, no gene assigned. Closed in the default model.